ecoli_k12_genome (kshitijtandon/fisabio-gapseq-workshop): acrylate degradation II
Organism: an organism or community that the file does not name
5 reactions and 5 genes.

1. Propanoate:CoA ligase (AMP-forming), EC 6.2.1.17
   ATP + CoA + Propionate → PPi + H+ + AMP + Propionyl-CoA  (cytosol)
   Genes: NP_414869.1 or NP_418493.1

2. ATP:propanoate adenylyltransferase, EC 6.2.1.17
   ATP + Propionate → PPi + Propionyladenylate  (cytosol)
   Genes: NP_414869.1 or NP_418493.1

3. Propionyladenylate:CoA propionyltransferase, EC 6.2.1.17
   CoA + Propionyladenylate → H+ + AMP + Propionyl-CoA  (cytosol)
   Genes: NP_414869.1 or NP_418493.1

4. 3-Hydroxypropionyl-CoA hydro-lyase, EC 4.2.1.17
   3-Hydroxypropanoyl-CoA ⇌ H2O + Acrylyl-CoA  (cytosol)
   Genes: NP_416843.1 or NP_418288.1

5. propanoyl-CoA:NADP+ 2-oxidoreductase, EC 1.3.1.84
   NADPH + Acrylyl-CoA → NADP + Propionyl-CoA  (cytosol)
   Genes: NP_417719.1

Genes: NP_417719.1, NP_414869.1, NP_418493.1, NP_416843.1, NP_418288.1